One subsystem of NceranaePA08_1199 (maureencarey/paradigm), a genome-scale metabolic model of an organism or community that the file does not name: 10 reactions and 4 genes.
The model file names no subsystems; reactions are grouped by the subsystem or pathway that their identifiers have in BiGG, VMH, KEGG or MetaCyc, so a group may be only a fragment of its pathway.

reaction | equation | compartment | EC | gene rule | PMID
Alcohol dehydrogenase  glycerol  NADP | D-Glyceraldehyde + H+ + NADPH => Glycerol + NADP+ | cytosol | 1.1.1.2, 1.1.1.72, 1.1.1.21, 1.1.1.372 | AAJ76_1000167844-t41_1-p1 | -
Glycerol dehydrogenase  NADP dependent | Glycerol + NADP+ => Dihydroxyacetone + H+ + NADPH | cytosol | 1.1.1.156 | AAJ76_1000167844-t41_1-p1 | -
Long-chain acyl-CoA synthetase (18:1(11Z)) | ATP + CoA + Octadecenoate (n-C18:1) => AMP + (11Z)-octadecenoyl-coa + Diphosphate | cytosol | - | AAJ76_700015829-t41_1-p1 | -
Glycerol-3-phosphate: acyl-coa acyltransferase (18:1(11Z)) | Glycerol 3-phosphate + (11Z)-octadecenoyl-coa => 1-octadec-11-enoyl-sn-glycerol 3-phosphate + CoA | cytosol | - | AAJ76_1600048942-t41_1-p1 | -
Glycerol-3-phosphate: acyl-coa acyltransferase (16:0) | Glycerol 3-phosphate + Palmitoyl-CoA (n-C16:0CoA) => 1-hexadecanoyl-sn-glycerol 3-phosphate + CoA | cytosol | 2.3.1.15 | AAJ76_1600048942-t41_1-p1 | -
Long-chain acyl-CoA synthetase (18:1(9Z)) | ATP + CoA + Octadecenoate (18:1(9Z)) => AMP + (9Z)-octadecenoyl-coa + Diphosphate | cytosol | - | AAJ76_700015829-t41_1-p1 | -
Glycerol-3-phosphate: acyl-coa acyltransferase (18:1(9Z)) | Glycerol 3-phosphate + (9Z)-octadecenoyl-coa => 1-octadec-9-enoyl-sn-glycerol 3-phosphate + CoA | cytosol | - | AAJ76_1600048942-t41_1-p1 | -
Triglycerol synthesis | 0.01 1 2 Diacylglycerol yeast specific + 0.02 Decanoyl-CoA (n-C10:0CoA) + 0.06 Dodecanoyl-CoA (n-C12:0CoA) + 0.17 Hexadecenoyl-CoA (n-C16:1CoA) + 0.09 Octadecynoyl CoA n C182CoA + 0.24 Octadecenoyl-CoA (n-C18:1CoA) + 0.27 Palmitoyl-CoA (n-C16:0CoA) + 0.05 Stearoyl-CoA (n-C18:0CoA) + 0.1 Tetradecanoyl-CoA (n-C14:0CoA) => CoA + 0.01 Triglyceride yeast specific | cytosol | - | AAJ76_1600044795-t41_1-p1 | -
Long-chain acyl-CoA synthetase (18:0) | ATP + CoA + Octadecanoate (n-C18:0) => AMP + Octadecanoyl-coa + Diphosphate | cytosol | - | AAJ76_700015829-t41_1-p1 | -
Glycerol-3-phosphate: acyl-coa acyltransferase (18:0) | Glycerol 3-phosphate + Octadecanoyl-coa => 1-octadecanoyl-sn-glycerol 3-phosphate + CoA | cytosol | - | AAJ76_1600048942-t41_1-p1 | -

Genes: AAJ76_1000167844-t41_1-p1, AAJ76_700015829-t41_1-p1, AAJ76_1600048942-t41_1-p1, AAJ76_1600044795-t41_1-p1

Subsystem: Glycerolipid metabolism